Aminosugar metabolism in Salmonella enterica subsp enterica serovar Agona str 53 F 08
Subsystem of AGORA2 Salmonella enterica subsp enterica serovar Agona str 53 F 08, a genome-scale metabolic model of Salmonella enterica subsp enterica serovar Agona str 53 F 08, version 2.01. It holds 20 reactions and 29 genes.

- N-acetylneuraminate => N-acetyl-D-mannosamine + Pyruvate in the cytosol. N-Acetylneuraminate lyase (EC 4.1.3.3), encoded by (SA53_RS23740 or WP_001029668.1) or (SA53_RS23740 or WP_001029668.1).
- N-acetyl-D-mannosamine + ATP => N-acetyl-D-mannosamine 6-phosphate(2-) + ADP + H+ in the cytosol. N-Acetyl-D-Mannosamine Kinase (EC 2.7.1.60), encoded by SA53_RS23725 or WP_000208983.1.
- N-acetyl-D-mannosamine 6-phosphate(2-) <=> N-acetyl-D-glucosamine 6-phosphate(2-) in the cytosol. N-acetylmannosamine 6-phosphate epimerase (EC 5.1.3.9), encoded by WP_000054439.1 or SA53_RS23730.
- N-acetyl-D-glucosamine 6-phosphate(2-) <=> N-Acetyl-D-glucosamine 1-phosphate in the cytosol. Phosphoacetylglucosamine Mutase (EC 5.4.2.3), encoded by WP_000816454.1 or SA53_RS26520.
- N-Acetyl-D-glucosamine 1-phosphate + H+ + UTP => Diphosphate + UDP-N-acetyl-alpha-D-glucosamine(2-) in the cytosol. UDP-N-Acetylglucosamine Diphosphorylase (EC 2.7.7.23), encoded by 1265676.3.3907_5_4.peg.
- UDP-N-acetyl-alpha-D-glucosamine(2-) <=> UDP-N-acetyl-D-mannosamine in the cytosol. UDP-N-acetylglucosamine 2-epimerase (EC 5.1.3.14), encoded by SA53_RS24095.
- H2O + 2 NAD+ + UDP-N-acetyl-D-mannosamine => 3 H+ + 2 NADH + UDP-N-acetyl-D-mannosaminouronate in the cytosol. UDP-N-acetyl-D-mannosamine oxidoreductase (EC 1.1.1.336), encoded by WP_000011233.1 or SA53_RS24090.
- H2O + UDP-N-acetyl-alpha-D-glucosamine(2-) <=> N-acetyl-D-mannosamine + H+ + UDP in the cytosol. UDP-N-acetyl-D-glucosamine 2-epimerase (Hydrolysis) (EC 3.2.1.183, 5.1.3.14, 5.1.3.7), encoded by SA53_RS24095.
- N-acetyl-D-mannosamine + phosphate <=> N-acetyl-D-mannosamine 6-phosphate(2-) + H2O in the cytosol. N-Acetyl-D-mannosamine 6-phosphate hydrolase, encoded by WP_000830109.1.
- UDP-N-acetyl-alpha-D-glucosamine(2-) <=> UDP-N-acetyl-D-galactosamine(2-) in the cytosol. UDP-N-Acetylglucosamine 4-Epimerase (EC 5.1.3.7), encoded by SA53_RS26075 or (SA53_RS21195 or WP_001265467.1 or SA53_RS26075).
- (R)-3-Hydroxytetradecanoyl-[acyl-carrier protein] + UDP-N-acetyl-alpha-D-glucosamine(2-) <=> acyl carrier protein + UDP-3-O-(3-hydroxytetradecanoyl)-N-acetylglucosamine in the cytosol. UDP-N-acetylglucosamine acyltransferase (EC 2.3.1.129), encoded by SA53_RS27060 or WP_000565950.1.
- Phosphoenolpyruvate + UDP-N-acetyl-alpha-D-glucosamine(2-) <=> phosphate + UDP-N-acetyl-3-O-(1-carboxyvinyl)-D-glucosamine in the cytosol. UDP-N-acetylglucosamine 1-carboxyvinyltransferase (EC 2.5.1.7), encoded by WP_000357288.1 or SA53_RS23580.
- N-acetyl-D-glucosamine 6-phosphate(2-) + H2O => Acetate + D-Glucosamine 6-phosphate in the cytosol. N-Acetylglucosamine-6-Phosphate Deacetylase (EC 3.5.1.25), encoded by SA53_RS07870 or WP_000271186.1.
- D-Glucosamine 6-phosphate + H2O => D-Fructose 6-phosphate + Ammonium in the cytosol. Glucosamine-6-Phosphate Deaminase (EC 3.5.99.6), encoded by WP_001237059.1 or SA53_RS07875.
- D-Fructose 6-phosphate + L-glutamine => D-Glucosamine 6-phosphate + L-glutamate in the cytosol. Glutamine-Fructose-6-Phosphate Transaminase (EC 2.6.1.16), encoded by 1265676.3.3906.peg.
- N,N-diacetylchitobiose + H2O <=> 2 N-acetyl-D-glucosamine in the cytosol. Hexosaminidase (EC 3.2.1.52), encoded by WP_000529340.1.
- N-acetyl-D-glucosamine + ATP => N-acetyl-D-glucosamine 6-phosphate(2-) + ADP + H+ in the cytosol. N-Acetylglucosamine Kinase (EC 2.7.1.59), no gene assigned.
- CDPglucose => CDP-4-dehydro-6-deoxy-D-glucose + H2O in the cytosol. CDPglucose 4,6-hydro-lyase (EC 4.2.1.45), encoded by SA53_RS21185 or (SA53_RS26005 or WP_001115217.1).
- UDP-glucosamine <=> UDP-galactosamine in the cytosol. UDPglucosamine 4-epimerase, encoded by WP_001265467.1 or SA53_RS26075 or SA53_RS21195.
- ATP + D-Glucosamine => ADP + D-Glucosamine 6-phosphate + H+ in the cytosol. Hexokinase (D-Glucosamine:ATP) (EC 2.7.1.1, 2.7.1.8), no gene assigned.